Folate biosynthesis in Fructilactobacillus sanfranciscensis TMW 1.1304
Subsystem of Lactobacillus sanfranciscensis TMW 1.1304 (Tjmoutinho/Lactobacillus), a genome-scale metabolic model of Fructilactobacillus sanfranciscensis TMW 1.1304. It holds 6 reactions and 2 genes.
The model file names no subsystems; reactions are grouped by the subsystem or pathway that their identifiers have in BiGG, VMH, KEGG or MetaCyc, so a group may be only a fragment of its pathway.

1. GTP 8,9-hydrolase (rxn00302_c), EC 3.5.4.16
   H2O + GTP → Formamidopyrimidine nucleoside triphosphate  (cytosol)
   Genes: 714313_._3_._peg_._1394

2. formamidopyrimidine nucleoside triphosphate amidohydrolase (rxn03419_c), EC 3.5.4.16
   H2O + Formamidopyrimidine nucleoside triphosphate ⇌ Formate + H+ + 2,5-Diaminopyrimidine nucleoside triphosphate  (cytosol)
   Genes: 714313_._3_._peg_._1394

3. 2,5-Diaminopyrimidine nucleoside triphosphate mutase (rxn03421_c), EC 3.5.4.16
   2,5-Diaminopyrimidine nucleoside triphosphate ⇌ 2,5-Diamino-6-(5'-triphosphoryl-3',4'-trihydroxy-2'-oxopentyl)- amino-4-oxopyrimidine  (cytosol)
   Genes: 714313_._3_._peg_._1394

4. 2-Amino-4-hydroxy-6-(erythro-1,2,3-trihydroxypropyl) dihydropteridine triphosphate hydrolase (rxn03174_c), EC 3.5.4.16
   2,5-Diamino-6-(5'-triphosphoryl-3',4'-trihydroxy-2'-oxopentyl)- amino-4-oxopyrimidine → H2O + 7,8-Dihydroneopterin 3'-triphosphate  (cytosol)
   Genes: 714313_._3_._peg_._1394

5. 7,8-dihydropteroate:L-glutamate ligase (ADP-forming) (rxn01603_c), EC 6.3.2.12, 6.3.2.17
   ATP + L-Glutamate + Dihydropteroate → ADP + Phosphate + H+ + Dihydrofolate  (cytosol)
   Genes: 714313_._3_._peg_._898 and 714313_._3_._peg_._898

6. Tetrahydrofolate:L-glutamate gamma-ligase (ADP-forming) (rxn00689_c), EC 6.3.2.17
   ATP + L-Glutamate + Tetrahydrofolate → ADP + Phosphate + H+ + THF-L-glutamate  (cytosol)
   Genes: 714313_._3_._peg_._898 and 714313_._3_._peg_._898

Genes: 714313_._3_._peg_._1394, 714313_._3_._peg_._898